One subsystem of 2702.92 (emmamglass/Gardnerella_Pangenome), a genome-scale metabolic model of Gardnerella vaginalis: 38 reactions and 52 genes.
The model file names no subsystems; reactions are grouped by the subsystem or pathway that their identifiers have in BiGG, VMH, KEGG or MetaCyc, so a group may be only a fragment of its pathway.
The model names genes by KEGG entries, such as pas:Pars_2202. These are probably homologs, not this organism's own genes.

1. P1,P4-Bis(5'-Uridyl)-Tetraphosphate Uridylohydrolase, EC 3.6.1.17
   UppppU + H2O → UTP + UMP + H+  (cytosol)
   Genes: pas:Pars_2202

2. CTP synthase, EC 6.3.4.2
   H2O + ATP + L-Glutamine + UTP → ADP + Phosphate + L-Glutamate + CTP + 2 H+  (cytosol)
   Genes: gvh:HMPREF9231_0452

3. CTP aminohydrolase, EC 3.5.4.13
   H2O + CTP + H+ ⇌ NH3 + UTP  (cytosol)
   Genes: gvh:HMPREF9231_0072

4. Utp:Ammonia Ligase (Adp-Forming), EC 6.3.4.2
   ATP + NH3 + UTP → ADP + Phosphate + CTP + 2 H+  (cytosol)
   Genes: gvh:HMPREF9231_0452

5. Ump Kinase, EC 2.7.4.14, 2.7.4.22, 2.7.4.4
   ATP + H+ + UMP ⇌ ADP + UDP  (cytosol)
   Genes: ske:Sked_19860 or gvg:HMPREF0421_20809

6. Rxnqt-4150, EC 3.1.3.5
   H2O + UMP → Phosphate + Uridine  (cytosol)
   Genes: bih:BIP78_1623

7. Uridine:Phosphate Alpha-D-Ribosyltransferase, EC 2.4.2.2, 2.4.2.3
   Uridine + Phosphate ⇌ Uracil + Ribose 1-phosphate  (cytosol)
   Genes: psyt:DSAG12_03462

8. deoxyuridine:orthophosphate 2-deoxy-D-ribosyltransferase, EC 2.4.2.1, 2.4.2.23, 2.4.2.3
   Deoxyuridine + Phosphate ⇌ Uracil + deoxyribose-1-phosphate  (cytosol)
   Genes: psyt:DSAG12_03462

9. UMP diphosphorylase, EC 2.4.2.9
   Uracil + PRPP → PPi + H+ + UMP  (cytosol)
   Genes: gvh:HMPREF9231_1368

10. CARBPSYN-RXN, EC 6.3.5.5
   H2CO3 + H2O + 2 ATP + L-Glutamine → Carbamoylphosphate + 2 ADP + Phosphate + L-Glutamate + 2 H+  (cytosol)
   Genes: haxi:HAALTHF_04080n or gvg:HMPREF0421_20757 or gvh:HMPREF9231_0806

11. ASPCARBTRANS-RXN, EC 2.1.3.2
   L-Aspartate + Carbamoylphosphate → N-Carbamoyl-L-aspartate + Phosphate + H+  (cytosol)
   Genes: gvg:HMPREF0421_20748

12. Dihydroorotase, EC 3.5.2.3
   H+ + N-Carbamoyl-L-aspartate ⇌ H2O + S-Dihydroorotate  (cytosol)
   Genes: gvg:HMPREF0421_20749

13. (S)-Dihydroorotate:Nad+ Oxidoreductase, EC 1.3.1.14, 1.3.3.2
   S-Dihydroorotate + NAD ⇌ NADH + H+ + Orotate  (cytosol)
   Genes: gvg:HMPREF0421_20752

14. OPRT, EC 2.4.2.10
   PPi + H+ + Orotidylic acid ⇌ Orotate + PRPP  (cytosol)
   Genes: bpsp:AH67_07940 or gvg:HMPREF0421_20753

15. (S)-dihydroorotate:quinone oxidoreductase, EC 1.3.5.2
   Chinone + S-Dihydroorotate ⇌ Quinol + Orotate  (cytosol)
   Genes: gvh:HMPREF9231_1161

16. UTP:RNA uridylyltransferase, EC 2.7.7.48, 2.7.7.52, 2.7.7.6
   PPi → UTP  (cytosol)
   Genes: gvg:HMPREF0421_21258 or gvh:HMPREF9231_0803 or gvh:HMPREF9231_0331 or gvg:HMPREF0421_21209

17. Ctp:Rna Cytidylyltransferase (Dna-Directed), EC 2.7.7.48, 2.7.7.6
   PPi → CTP  (cytosol)
   Genes: gvg:HMPREF0421_21258 or gvh:HMPREF9231_0803 or gvh:HMPREF9231_0331 or gvg:HMPREF0421_21209

18. Deoxycytidine Triphosphate:Dna Deoxynucleotidyltransferase (Dna-Directed), EC 2.7.7.7
   PPi → dCTP  (cytosol)
   Genes: sti:Sthe_0940 or hho:HydHO_0530 or hcv:FTV88_1571 or gvh:HMPREF9231_1282 or gvh:HMPREF9231_0826 or gvg:HMPREF0421_20519 or gvg:HMPREF0421_20044 or gvg:HMPREF0421_20562 or mrb:Mrub_2285 or gvg:HMPREF0421_21184 or gvg:HMPREF0421_20127 or sja:SJ2017_2536 or sphd:HY78_02190

19. Dctp Deaminase, EC 3.5.4.13
   H2O + H+ + dCTP ⇌ NH3 + dUTP  (cytosol)
   Genes: gvh:HMPREF9231_0072

20. Dutp Pyrophosphatase, EC 3.6.1.19, 3.6.1.23
   dUTP + H2O → PPi + 2 H+ + dUMP  (cytosol)
   Genes: cst:CLOST_0588 or gvg:HMPREF0421_20624 or hadh:FRZ61_49710 or gvh:HMPREF9231_1158

21. ATP:dUMP phosphotransferase, EC 2.7.4.4, 2.7.4.9
   dUMP + ATP + H+ ⇌ ADP + dUDP  (cytosol)
   Genes: gvg:HMPREF0421_20269

22. 2'-Deoxyuridine 5'-diphosphate:oxidized-thioredoxin, EC 1.17.4.1
   UDP + trdrd ⇌ dUDP + H2O + trdox  (cytosol)
   Genes: gvh:HMPREF9231_0189 or gvg:HMPREF0421_21333 or mev:Metev_0772

23. 2'-Deoxycytidine diphosphate:oxidized-thioredoxin 2'-oxidoreductase, EC 1.17.4.1
   CDP + trdrd ⇌ dCDP + H2O + trdox  (cytosol)
   Genes: gvh:HMPREF9231_0189 or gvg:HMPREF0421_21333 or mev:Metev_0772

24. Cytidylate Kinase, EC 2.7.4.14, 2.7.4.25
   dCMP + ATP + H+ ⇌ ADP + dCDP  (cytosol)
   Genes: ske:Sked_19860

25. Thioredoxin Reductase (Nadph), EC 1.6.4.5, 1.8.1.9
   NADPH + H+ + trdox ⇌ NADP + trdrd  (cytosol)
   Genes: tsm:ASU32_13775 or tvo:TVG1183005 or cmr:Cycma_1744 or gvg:HMPREF0421_20118

26. 5,10-Methylenetetrahydrofolate:dUMP C-methyltransferase, EC 2.1.1.45
   5-10-Methylenetetrahydrofolate + dUMP → dTMP + Dihydrofolate  (cytosol)
   Genes: gvg:HMPREF0421_20547

27. Thymidylate Kinase, EC 2.7.4.12, 2.7.4.13, 2.7.4.9
   dTMP + ATP + H+ ⇌ dTDP + ADP  (cytosol)
   Genes: gvg:HMPREF0421_20269

28. 5'-nucleotidase (dTMP), EC 3.1.3.35, 3.1.3.5
   H2O + dTMP → Thymidine + Phosphate  (cytosol)
   Genes: bih:BIP78_1623

29. 5'-Nucleotidase (Dump), EC 3.1.3.5
   H2O + dUMP → Phosphate + Deoxyuridine  (cytosol)
   Genes: bih:BIP78_1623

30. Deoxythymidine Triphosphate:Dna Deoxynucleotidyltransferase (Dna-Directed), EC 2.7.7.7
   PPi → TTP  (cytosol)
   Genes: sti:Sthe_0940 or hho:HydHO_0530 or hcv:FTV88_1571 or gvh:HMPREF9231_1282 or gvh:HMPREF9231_0826 or gvg:HMPREF0421_20519 or gvg:HMPREF0421_20044 or gvg:HMPREF0421_20562 or mrb:Mrub_2285 or gvg:HMPREF0421_21184 or gvg:HMPREF0421_20127 or sja:SJ2017_2536 or sphd:HY78_02190

31. Cytidylate Kinase, EC 2.7.4.14, 2.7.4.25
   ATP + CMP + H+ ⇌ ADP + CDP  (cytosol)
   Genes: ske:Sked_19860

32. ODCase, EC 4.1.1.23
   Orotidylic acid + H+ → CO2 + UMP  (cytosol)
   Genes: gvh:HMPREF9231_0814 or gvg:HMPREF0421_20759

33. ATP:pseudouridine 5'-phosphotransferase, EC 2.7.1.83
   Pseudouridine + ATP ⇌ Pseudouridine 5'-phosphate + ADP + H+  (cytosol)
   Genes: gvg:HMPREF0421_21148

34. Cytidine-5'-Monophosphate Phosphoribohydrolase, EC 3.2.2.10
   H2O + CMP ⇌ Cytosine + alpha-D-Ribose 5-phosphate  (cytosol)
   Genes: prag:EKN56_03970

35. Polyribonucleotide:Phosphate Uridylyltransferase, EC 2.7.7.8
   Phosphate → UDP  (cytosol)
   Genes: gvg:HMPREF0421_20335

36. Polyribonucleotide:Phosphate Cytidylyltransferase, EC 2.7.7.8
   Phosphate → CDP  (cytosol)
   Genes: gvg:HMPREF0421_20335

37. 5'-Nucleotidase (Dcmp), EC 3.1.3.-, 3.1.3.5
   H2O + dCMP → Deoxycytidine + Phosphate  (cytosol)
   Genes: bih:BIP78_1623

38. Cytidine-5'-Monophosphate Phosphohydrolase, EC 3.1.3.5, 3.1.3.91
   H2O + CMP → Cytidine + Phosphate  (cytosol)
   Genes: bih:BIP78_1623

Subsystem: Pyrimidine metabolism